One subsystem of SRR9205939.asm1 (Gibbons-Lab/2021_microbiome_course_data), a genome-scale metabolic model of an organism or community that the file does not name: 4 reactions and 2 genes.
The model file names no subsystems; reactions are grouped by the subsystem or pathway that their identifiers have in BiGG, VMH, KEGG or MetaCyc, so a group may be only a fragment of its pathway.

- Cadmium [cytosol] + H+ [periplasm] => Cadmium [extracellular space] + H+ [cytosol]. Cadmium  Cd2  transport out via proton antiport  cytosolexternal, encoded by k141_5_49 and k141_5_50.
- Cadmium [periplasm] + H+ [periplasm] => Cadmium [extracellular space] + H+ [cytosol]. Cadmium  Cd2  transport out via proton antiport  periplasmexternal, encoded by k141_5_49 and k141_5_50.
- H+ [periplasm] + Zinc [cytosol] => H+ [cytosol] + Zinc [extracellular space]. Zinc  Zn2  transport out via proton antiport  cytosolexternal, encoded by k141_5_49 and k141_5_50.
- H+ [periplasm] + Zinc [periplasm] => H+ [cytosol] + Zinc [extracellular space]. Zinc  Zn2  transport out via proton antiport  periplasmexternal, encoded by k141_5_49 and k141_5_50.

Subsystem: Heavy Metal Tolerance